Fatty acid biosynthesis in Mediterraneibacter glycyrrhizinilyticus
Subsystem of 342942.7 (emmamglass/ProbioticsAndWomensHealth), a genome-scale metabolic model of Mediterraneibacter glycyrrhizinilyticus. It holds 35 reactions and 16 genes.
The model file names no subsystems; reactions are grouped by the subsystem or pathway that their identifiers have in BiGG, VMH, KEGG or MetaCyc, so a group may be only a fragment of its pathway.
The model names genes by KEGG entries, such as scc:Spico_1573. These are probably homologs, not this organism's own genes.

1. (3R)-3-Hydroxypalmitoyl-[acyl-carrier-protein]:NADP+ oxidoreductase, EC 1.1.1.100, 2.3.1.85, 2.3.1.86
   R-3-hydroxypalmitoyl-acyl-carrierprotein- + NADP + 2 H+ ⇌ 3-oxohexadecanoyl-acp + NADPH  (cytosol)
   Genes: scc:Spico_1573 or rto:RTO_09370 or acac:EYQ97_10910 or tfo:BFO_2174 or dfo:Dform_01342 or rto:RTO_10390

2. 3-oxoacyl-[acyl-carrier-protein] synthase, EC 2.3.1.179, 2.3.1.180, 2.3.1.41
   Myristoyl-ACP + Malonyl-acyl-carrierprotein- ⇌ CO2 + 3-oxohexadecanoyl-acp + ACP  (cytosol)
   Genes: csci:HDCHBGLK_00607

3. Fatty-Acyl-Acp Hydrolase (N-C8:0), EC 3.1.2.-, 3.1.2.14
   Octanoyl-ACP + H2O ⇌ octanoate + ACP + H+  (cytosol)
   Genes: rto:RTO_14210

4. Fatty-Acyl-Acp Hydrolase (N-C10:0), EC 3.1.2.-, 3.1.2.14
   Decanoyl-ACP + H2O ⇌ Decanoate + H+ + ACP  (cytosol)
   Genes: rto:RTO_14210

5. 3.1.2.21-RXN, EC 3.1.2.14
   Dodecanoyl-ACP + H2O ⇌ ddca + H+ + ACP  (cytosol)
   Genes: rto:RTO_14210

6. 3-oxo-hexanoyl-[acyl-carrier protein] synthase, EC 2.3.1.179, 2.3.1.180, 2.3.1.41
   Butyryl-ACP + Malonyl-acyl-carrierprotein- ⇌ CO2 + 3-Oxohexanoyl-[acp] + ACP  (cytosol)
   Genes: csci:HDCHBGLK_00607

7. 3-Hydroxyhexanoyl-[Acyl-Carrier Protein] Reductase, EC 1.1.1.100, 2.3.1.85, 2.3.1.86
   D-3-Hydroxyhexanoyl-[acp] + NADP ⇌ 3-Oxohexanoyl-[acp] + NADPH  (cytosol)
   Genes: scc:Spico_1573 or rto:RTO_09370 or acac:EYQ97_10910 or tfo:BFO_2174 or dfo:Dform_01342 or rto:RTO_10390

8. 3-oxo-decanoyl-[acyl-carrier protein] synthase, EC 2.3.1.179, 2.3.1.180, 2.3.1.41
   Octanoyl-ACP + Malonyl-acyl-carrierprotein- ⇌ CO2 + 3-oxodecanoyl-acp + ACP  (cytosol)
   Genes: csci:HDCHBGLK_00607

9. (3R)-3-Hydroxydecanoyl-[acyl-carrier-protein]:NADP+ oxidoreductase, EC 1.1.1.100, 2.3.1.85, 2.3.1.86
   (R)-3-Hydroxydecanoyl-[acyl-carrier protein] + NADP ⇌ 3-oxodecanoyl-acp + NADPH + H+  (cytosol)
   Genes: scc:Spico_1573 or rto:RTO_09370 or acac:EYQ97_10910 or tfo:BFO_2174 or dfo:Dform_01342 or rto:RTO_10390

10. Beta-Ketoacyl-Acp Synthetase, EC 2.3.1.179, 2.3.1.180, 2.3.1.41
   Dodecanoyl-ACP + Malonyl-acyl-carrierprotein- ⇌ CO2 + 3-oxotetradecanoyl-acp + ACP  (cytosol)
   Genes: csci:HDCHBGLK_00607

11. 3-Oxo-Meristoyl-[Acyl-Carrier Protein] Reductase, EC 1.1.1.100, 2.3.1.85, 2.3.1.86
   HMA + NADP ⇌ 3-oxotetradecanoyl-acp + NADPH  (cytosol)
   Genes: scc:Spico_1573 or rto:RTO_09370 or acac:EYQ97_10910 or tfo:BFO_2174 or dfo:Dform_01342 or rto:RTO_10390

12. 3-oxo-octanoyl-[acyl-carrier protein] synthase, EC 2.3.1.179, 2.3.1.180, 2.3.1.41
   Hexanoyl-ACP + H+ + Malonyl-acyl-carrierprotein- ⇌ CO2 + 3-oxooctanoyl-acp + ACP  (cytosol)
   Genes: csci:HDCHBGLK_00607

13. (3R)-3-Hydroxyoctanoyl-[acyl-carrier-protein]:NADP+ oxidoreductase, EC 1.1.1.100, 2.3.1.85, 2.3.1.86
   (R)-3-Hydroxyoctanoyl-[acyl-carrier protein] + NADP ⇌ 3-oxooctanoyl-acp + NADPH + H+  (cytosol)
   Genes: scc:Spico_1573 or rto:RTO_09370 or acac:EYQ97_10910 or tfo:BFO_2174 or dfo:Dform_01342 or rto:RTO_10390

14. Acetoacetyl-[Acyl-Carrier Protein] Synthase, EC 2.3.1.179, 2.3.1.180, 2.3.1.41
   Acetyl-ACP + Malonyl-acyl-carrierprotein- ⇌ CO2 + Acetoacetyl-ACP + ACP  (cytosol)
   Genes: csci:HDCHBGLK_00607

15. (3R)-3-Hydroxybutanoyl-[acyl-carrier protein]:NADP+ oxidoreductase, EC 1.1.1.100, 2.3.1.85, 2.3.1.86
   (R)-3-Hydroxybutanoyl-[acyl-carrier protein] + NADP ⇌ Acetoacetyl-ACP + NADPH  (cytosol)
   Genes: scc:Spico_1573 or rto:RTO_09370 or acac:EYQ97_10910 or tfo:BFO_2174 or dfo:Dform_01342 or rto:RTO_10390

16. 3-oxo-dodecanoyl-[acyl-carrier protein] synthase, EC 2.3.1.179, 2.3.1.180, 2.3.1.41
   Decanoyl-ACP + Malonyl-acyl-carrierprotein- ⇌ CO2 + 3-oxododecanoyl-acp + ACP  (cytosol)
   Genes: csci:HDCHBGLK_00607

17. 3-Oxo-Dodecanoyl-[Acyl-Carrier Protein] Reductase, EC 1.1.1.100, 2.3.1.85, 2.3.1.86
   D-3-Hydroxydodecanoyl-[acp] + NADP ⇌ 3-oxododecanoyl-acp + NADPH  (cytosol)
   Genes: scc:Spico_1573 or rto:RTO_09370 or acac:EYQ97_10910 or tfo:BFO_2174 or dfo:Dform_01342 or rto:RTO_10390

18. 3-Oxoacyl-[Acyl-Carrier-Protein] Synthase Homolog, EC 2.3.1.-, 2.3.1.179, 2.3.1.41
   hexadecanoyl-acp + H+ + Malonyl-acyl-carrierprotein- ⇌ 3-Oxostearoyl-[acp] + CO2 + ACP  (cytosol)
   Genes: csci:HDCHBGLK_00607

19. FabD, EC 2.3.1.39, 2.3.1.85, 2.3.1.86
   H+ + Malonyl-CoA + ACP ⇌ CoA + Malonyl-acyl-carrierprotein-  (cytosol)
   Genes: rgn:RGna_08605

20. Fatty-Acid Synthase, EC 2.3.1.85, 2.3.1.86, 4.2.1.58
   (R)-3-Hydroxyoctanoyl-[acyl-carrier protein] ⇌ (2E)-Octenoyl-[acp] + H2O  (cytosol)
   Genes: csci:HDCHBGLK_00605

21. Trans Oct-2-Enoyl-[Acp] Reductase, EC 1.3.1.9, 2.3.1.86
   NAD + Octanoyl-ACP ⇌ NADH + H+ + (2E)-Octenoyl-[acp]  (cytosol)
   Genes: csci:HDCHBGLK_00610

22. Fatty-Acid Synthase, EC 2.3.1.85, 2.3.1.86, 4.2.1.58
   D-3-Hydroxyhexanoyl-[acp] ⇌ (2E)-Hexenoyl-[acp] + H2O  (cytosol)
   Genes: csci:HDCHBGLK_00605

23. Trans Hex-2-Enoyl-[Acp]-Reductase, EC 1.3.1.9, 2.3.1.86
   NAD + Hexanoyl-ACP ⇌ NADH + H+ + (2E)-Hexenoyl-[acp]  (cytosol)
   Genes: csci:HDCHBGLK_00610

24. Fatty-Acid Synthase, EC 2.3.1.85, 2.3.1.86, 4.2.1.58
   (R)-3-Hydroxydecanoyl-[acyl-carrier protein] ⇌ (2E)-Decenoyl-[acp] + H2O + H+  (cytosol)
   Genes: csci:HDCHBGLK_00605

25. 2enoyl-acp reductase (c10:0), EC 1.3.1.9, 2.3.1.86
   NAD + Decanoyl-ACP ⇌ NADH + 2 H+ + (2E)-Decenoyl-[acp]  (cytosol)
   Genes: csci:HDCHBGLK_00610

26. Crotonoyl-[Acyl-Carrier-Protein] Hydratase, EC 4.2.1.58
   (R)-3-Hydroxybutanoyl-[acyl-carrier protein] ⇌ But-2-enoyl-[acyl-carrier protein] + H2O  (cytosol)
   Genes: csci:HDCHBGLK_00605

27. 2enoyl-acp reductase (c4:0), EC 1.3.1.9, 2.3.1.86
   NAD + Butyryl-ACP ⇌ NADH + 2 H+ + But-2-enoyl-[acyl-carrier protein]  (cytosol)
   Genes: csci:HDCHBGLK_00610

28. Fatty-Acid Synthase, EC 2.3.1.85, 2.3.1.86, 4.2.1.58
   D-3-Hydroxydodecanoyl-[acp] ⇌ (2E)-Dodecenoyl-[acp] + H2O  (cytosol)
   Genes: csci:HDCHBGLK_00605

29. Trans Dodec-2-Enoyl-[Acp] Reductase, EC 1.3.1.9, 2.3.1.86
   NAD + Dodecanoyl-ACP ⇌ NADH + 2 H+ + (2E)-Dodecenoyl-[acp]  (cytosol)
   Genes: csci:HDCHBGLK_00610

30. Fatty-Acid Synthase, EC 2.3.1.85, 2.3.1.86, 4.2.1.59
   HMA ⇌ (2E)-Tetradecenoyl-[acp] + H2O  (cytosol)
   Genes: csci:HDCHBGLK_00605

31. C-acyltransferase(decarboxylating, oxoacyl- and enoyl-reducing), EC 1.3.1.9, 2.3.1.86
   NAD + Myristoyl-ACP ⇌ NADH + 2 H+ + (2E)-Tetradecenoyl-[acp]  (cytosol)
   Genes: csci:HDCHBGLK_00610

32. Fatty-Acid Synthase, EC 2.3.1.85, 2.3.1.86, 4.2.1.61
   2 H+ + R-3-hydroxypalmitoyl-acyl-carrierprotein- ⇌ (2E)-Hexadecenoyl-[acp] + H2O  (cytosol)
   Genes: csci:HDCHBGLK_00605

33. 2enoyl-acp reductase (c16:0), EC 1.3.1.9, 2.3.1.86
   NAD + hexadecanoyl-acp ⇌ NADH + H+ + (2E)-Hexadecenoyl-[acp]  (cytosol)
   Genes: csci:HDCHBGLK_00610

34. ACCOACr, EC 6.4.1.2
   ATP + Acetyl-CoA + H2CO3 → Malonyl-CoA + ADP + Phosphate + H+  (cytosol)
   Genes: lfr:LC40_0226 or rob:CK5_00750 or csci:HDCHBGLK_00604 or rbm:TEF_20695

35. Acyl-Coenzyme A Ligase, EC 6.2.1.3
   Palmitate + ATP + CoA → Palmitoyl-CoA + PPi + AMP + H+  (cytosol)
   Genes: bgm:CAL15_20670

Genes: scc:Spico_1573, rto:RTO_09370, acac:EYQ97_10910, tfo:BFO_2174, dfo:Dform_01342, rto:RTO_10390, rto:RTO_14210, csci:HDCHBGLK_00607, csci:HDCHBGLK_00605, lfr:LC40_0226, rob:CK5_00750, csci:HDCHBGLK_00604, rbm:TEF_20695, csci:HDCHBGLK_00610, rgn:RGna_08605, bgm:CAL15_20670